Benzoate degradation - Streptococcus pneumoniae TCH8431/19A (serotype 19A)
KEGG pathway snc00362
Organism: Streptococcus pneumoniae TCH8431/19A (serotype 19A) (Prokaryotes > Bacteria > Bacilli > Streptococcus)
Derived from the reference map by orthology, which does not show that the pathway is active here.
Only part of this genome's gene assignments is listed here.
Class: Metabolism > Xenobiotics biodegradation and metabolism

Reactions
- Catechol => 2-Hydroxymuconate semialdehyde. Catechol + Oxygen <=> 2-Hydroxymuconate semialdehyde (R00816, EC 1.13.11.2). Catalysed by catechol 2,3-dioxygenase: HMPREF0837_10355.
- 2-Hydroxymuconate <=> gamma-Oxalocrotonate (R03966, EC 5.3.2.6). Catalysed by 4-oxalocrotonate tautomerase: dmpI (HMPREF0837_11460).
- 3-Sulfocatechol => 2-Hydroxymuconate. 3-Sulfocatechol + Oxygen + H2O <=> 2-Hydroxymuconate + Sulfite (R07795, EC 1.13.11.2). Catalysed by catechol 2,3-dioxygenase: HMPREF0837_10355.
